Model Exported from COBRA Toolbox (emilpaulitz/PCM): MetaCyc:guanosine deoxyribonucleotides de novo biosynthesis I
Organism: an organism or community that the file does not name
3 reactions and 3 genes.

1. ATP:dGDP phosphotransferase, EC 2.7.4.6
   Adenosine 5-triphosphate + H+, proton + dGDP + 0.00342846 prot_O49203 -> Adenosine 5-diphosphate + dGTP  (chloroplast)
   Genes: At4g11010
   Rhea 27690, 27691; KEGG R01857; MetaNetX MNXR96118

2. ATP:dGDP phosphotransferase, EC 2.7.4.6
   Adenosine 5-triphosphate + H+, proton + dGDP + 0.00343365 prot_Q8LAH8 -> Adenosine 5-diphosphate + dGTP  (chloroplast)
   Genes: At4g23900
   Rhea 27690, 27691; KEGG R01857; MetaNetX MNXR96118

3. ATP:dGDP phosphotransferase, EC 2.7.4.6
   Adenosine 5-triphosphate + H+, proton + dGDP + 0.00340394 prot_O64903 -> Adenosine 5-diphosphate + dGTP  (chloroplast)
   Genes: At5g63310
   Rhea 27690, 27691; KEGG R01857; MetaNetX MNXR96118